One subsystem of Diaphorobacter-nitroreducens (paromita98/RECONSTRUCTION-OF-GENOME-SCALE-METABOLIC-MODEL), a genome-scale metabolic model of Diaphorobacter nitroreducens: 3 reactions and 1 gene.

1. 2-dehydro-3-deoxy-D-galactonate-6-phosphate D-glyceraldehyde-3-phosphate-lyase (pyruvate-forming), EC 4.1.2.55, 4.1.2.14
   2-Dehydro-3-deoxy-D-galactonate 6-phosphate <=> Pyruvate + Glyceraldehyde3-phosphate  (cytosol)
   Genes: NZ_CP016278_1_924319_924930

2. 2-dehydro-3-deoxy-D-gluconate-6-phosphate D-glyceraldehyde-3-phosphate-lyase, EC 4.1.2.55, 4.1.2.14
   2-Keto-3-deoxy-6-phosphogluconate <=> Pyruvate + Glyceraldehyde3-phosphate  (cytosol)
   Genes: NZ_CP016278_1_924319_924930

3. D-4-Hydroxy-2-oxoglutarate glyoxylate-lyase, EC 4.1.2.55, 4.1.2.14
   (2R)-2-hydroxy-4-oxopentanedioate <=> Pyruvate + Glyoxalate  (cytosol)
   Genes: NZ_CP016278_1_924319_924930

Subsystem: 3,6-anhydro-alpha-L-galactopyranose degradation